ROS detoxification in Staphylococcus aureus subsp aureus 21340
Subsystem of AGORA2 Staphylococcus aureus subsp aureus 21340, a genome-scale metabolic model of Staphylococcus aureus subsp aureus 21340, version 2.01. It holds 3 reactions and 8 genes.

1. Superoxide Dismutase (SPODM), EC 1.15.1.1
   2 proton + 2 superoxide → Hydrogen peroxide + O2  (cytosol)
   Genes: (SA21340_RS13205 or SA21340_RS09850) or (SA21340_RS13205 or SA21340_RS09850)

2. hydrogen peroxide reductase (thioredoxin) (THIORDXi), EC 1.11.1.7
   Hydrogen peroxide + Reduced thioredoxin → 2 Water + Oxidized thioredoxin  (cytosol)
   Genes: SA21340_RS13970 or SA21340_RS06665 or SA21340_RS06280 or SA21340_RS08950 or SA21340_RS06630

3. Hydrogen-Peroxide:Hydrogen-Peroxide Oxidoreductase Ec:1.11.1.6 (r0010)
   2 Hydrogen peroxide → 2 Water + O2  (cytosol)
   Genes: SA21340_RS17020